sbicolor_3.1.1 (samseaver/RNASeq_Enzyme_Abundance): genome-scale metabolic model of an organism or community that the file does not name
File sbicolor_3.1.1_plastid_Thylakoid_Reconstruction_ComplexFix_RevFix3_250617.xml in the GitHub repository samseaver/RNASeq_Enzyme_Abundance.
kbase_model_type: GenomeScale
kbase_source_id: PlantSEED_v2
kbase_compartment_data_c0: {'compartmentIndex': 0, 'pH': 7, 'potential': 0}
kbase_compartment_data_d0: {'compartmentIndex': 0, 'pH': 7, 'potential': 0}
kbase_compartment_data_e0: {'compartmentIndex': 0, 'pH': 7, 'potential': 0}
kbase_compartment_data_y0: {'compartmentIndex': 0, 'pH': 7, 'potential': 0}

The model has 423 reactions, 467 metabolites and 446 genes. Metabolites by compartment: stroma 425, cytosol 41, thylakoid 1.
The model file names no subsystems; reactions are grouped by the subsystem or pathway that their identifiers have in BiGG, VMH, KEGG or MetaCyc, so a group may be only a fragment of its pathway.

Subsystems (reactions, genes):
- Transport: 30, 5
- Fatty acid biosynthesis: 22, 17
- Purine metabolism: 21, 29
- Phenylalanine, tyrosine and tryptophan biosynthesis: 18, 33
- Glycolysis / Gluconeogenesis: 16, 32
- Porphyrin and chlorophyll metabolism: 15, 20
- Glycine, serine and threonine metabolism: 14, 20
- Pyrimidine metabolism: 13, 10
- Arginine and proline metabolism: 12, 12
- Reactions with no subsystem: 12, 24
- superpathway of fatty acid biosynthesis II (plant): 12, 12
- Glucosinolate biosynthesis: 12, 4
- Riboflavin metabolism: 11, 11
- Ubiquinone and other terpenoid-quinone biosynthesis: 11, 18
- Terpenoid backbone biosynthesis: 11, 14
- Histidine metabolism: 10, 10
- Pentose phosphate pathway: 9, 17
- Alanine, aspartate and glutamate metabolism: 8, 18
- Valine, leucine and isoleucine biosynthesis: 8, 8
- Exchange and demand reactions: 8, 0
- Vitamin B6 metabolism: 6, 2
- Thiamine metabolism: 6, 4
- fatty acid elongation -- saturated: 6, 4
- Nicotinate and nicotinamide metabolism: 5, 5
- Citrate cycle (TCA cycle): 5, 8
- Lysine biosynthesis: 5, 7
- Cysteine and methionine metabolism: 5, 3
- taxol biosynthesis: 5, 0
- aliphatic glucosinolate biosynthesis, side chain elongation cycle: 5, 3
- Carbon fixation in photosynthetic organisms: 4, 9
- Pyruvate metabolism: 4, 11
- One carbon pool by folate: 4, 6
- Diterpenoid biosynthesis: 4, 0
- chlorophyll a biosynthesis II: 4, 2
- Glyoxylate and dicarboxylate metabolism: 3, 6
- Folate biosynthesis: 3, 4
- Starch and sucrose metabolism: 3, 9
- long-chain fatty acid activation: 3, 2
- oleate biosynthesis I (plants): 3, 10
- phytyl diphosphate biosynthesis: 3, 1
- indole-3-acetate biosynthesis II: 3, 8
- oxygenic photosynthesis: 3, 12
- cis-vaccenate biosynthesis: 3, 8
- superpathway of branched chain amino acid biosynthesis: 3, 3
- Valine, leucine and isoleucine degradation: 3, 3
- phylloquinol biosynthesis: 3, 2
- Glutathione metabolism: 2, 4
- pyruvate fermentation to acetate and lactate I: 2, 16
- Pentose and glucuronate interconversions: 2, 4
- Phenylalanine metabolism: 2, 12
- C4 photosynthetic carbon assimilation cycle, NADP-ME type: 2, 0
- thiazole biosynthesis III (eukaryotes): 2, 2
- (aminomethyl)phosphonate degradation: 1, 1
- Nitrogen metabolism: 1, 3
- Glycerophospholipid metabolism: 1, 2
- L-valine degradation I: 1, 1
- L-leucine degradation I: 1, 1
- L-lysine biosynthesis I: 1, 2
- Cyanoamino acid metabolism: 1, 0
- Sulfur metabolism: 1, 1
- ophiobolin F biosynthesis: 1, 4
- Monoterpenoid biosynthesis: 1, 5
- ATP biosynthesis: 1, 2
- octane oxidation: 1, 2
- fatty acid salvage: 1, 2
- heterolactic fermentation: 1, 1
- Fructose and mannose metabolism: 1, 1
- monoterpene biosynthesis: 1, 3
- L-isoleucine degradation I: 1, 1
- L-methionine biosynthesis II (plants): 1, 1
- nitrate reduction II (assimilatory): 1, 1
- superpathway of ammonia assimilation (plants): 1, 1
- adenosylcobalamin biosynthesis II (aerobic): 1, 2
- L-methionine biosynthesis I: 1, 0
- NADH repair: 1, 0
- NADPH repair (prokaryotes): 1, 0
- plastoquinol-9 biosynthesis I: 1, 1
- gamma-linolenate biosynthesis II (animals): 1, 2
- molybdenum cofactor biosynthesis: 1, 2
- methylerythritol phosphate pathway II: 1, 1
- assimilatory sulfate reduction II: 1, 1
- thioredoxin pathway: 1, 1
- Sesquiterpenoid and triterpenoid biosynthesis: 1, 3
- ribose phosphorylation: 1, 1
- sucrose degradation II (sucrose synthase): 1, 0
- dhurrin degradation: 1, 0

Biomass reaction Plant Plastide: 0.13 L-Glutamate [stroma] + 0.15 Glycine [stroma] + 0.161 L-Alanine [stroma] + 0.096 L-Lysine [stroma] + 0.098 L-Aspartate [stroma] + 0.11 L-Arginine [stroma] + 0.071 L-Glutamine [stroma] + 0.1 L-Serine [stroma] + 0.049 L-Methionine [stroma] + 0.024 L-Tryptophan [stroma] + 0.074 L-Phenylalanine [stroma] + 0.049 L-Tyrosine [stroma] + 0.029 L-Cysteine [stroma] + 0.172 L-Leucine [stroma] + 0.038 L-Histidine [stroma] + 0.096 L-Proline [stroma] + 0.127 L-Valine [stroma] + 0.096 L-Threonine [stroma] + 0.083 L-Isoleucine [stroma] + 0.056 L-Asparagine [stroma] + 0.109 IMP [stroma] + 0.109 UMP [cytosol] + 1.59 ALPHA-D-GLUCOSE [stroma] + 0.13 Glycerol-3-phosphate [stroma] + 0.55 4-Coumarate [cytosol] + 0.329 Palmitate [stroma] + 0.015 Oleate [stroma] + 0.011 ocdca [stroma] + 0.0757 Oxaloacetate [stroma] + 0.037 L-Malate [stroma] + 0.013 Citrate [cytosol] + 0.086 cis-Aconitate [stroma] + 0.039 L-Lactate [cytosol] + 0.2271 6-O-phosphonato-beta-D-fructofuranose [stroma] + 0.039 UDP-xylose [stroma] => 0.039 UDP [stroma]